Lactobacillus plantarum strain MHO2.9 (Tjmoutinho/Lactobacillus): Valine, leucine and isoleucine degradation
Organism: Lactiplantibacillus plantarum
3 reactions and 1 gene.
The model file names no subsystems; reactions are grouped by the subsystem or pathway that their identifiers have in BiGG, VMH, KEGG or MetaCyc, so a group may be only a fragment of its pathway.

- 2-Oxoglutarate + L-Isoleucine <=> L-Glutamate + 3MOP in the cytosol. L-Isoleucine:2-oxoglutarate aminotransferase (EC 2.6.1.42), encoded by 1590_._338_._peg_._1128.
- 2-Oxoglutarate + L-Valine <=> L-Glutamate + 3-Methyl-2-oxobutanoate in the cytosol. L-Valine:2-oxoglutarate aminotransferase (EC 2.6.1.42, 2.6.1.6), encoded by 1590_._338_._peg_._1128.
- 2-Oxoglutarate + L-Leucine <=> L-Glutamate + 4MOP in the cytosol. L-Leucine:2-oxoglutarate aminotransferase (EC 2.6.1.42, 2.6.1.6, 2.6.1.67), encoded by 1590_._338_._peg_._1128.